One subsystem of AGORA2 Helicobacter pylori GAM270ASi, a genome-scale metabolic model of Helicobacter pylori GAM270ASi, version 2.01: 12 reactions and 16 genes.
Reactions are grouped by the subsystem they have in other AGORA2 strains.

reaction | equation | compartment | EC | gene rule | PMID
Lysine biosynthesis AAA pathway 2/AcetylCoA to Lysine | N2-Acetyl-L-aminoadipyl-delta-phosphate + NADPH => N2-Acetyl-L-aminoadipate semialdehyde + NADP+ + phosphate | cytoplasm | - | HMPREF1423_RS07300 or WP_001960196.1 | -
N2-(D-1-carboxylethyl)-L-lysine:NADP+ oxidoreductase (L-lysine-forming) | H2O + Lysopine + NADP+ <=> H+ + L-lysine + NADPH + Pyruvate | cytoplasm | - | HMPREF1423_RS03435 or WP_001959377.1 | -
lysine decarboxylase | H+ + L-lysine => 1,5-Diaminopentane + CO2 | cytoplasm | 4.1.1.18 | HMPREF1423_RS08225 or WP_001158584.1 | -
4-hydroxy-tetrahydrodipicolinate synthase | L-Aspartate 4-semialdehyde + Pyruvate <=> 4-hydroxy-tetrahydrodipicolinate + H2O + H+ | cytoplasm | - | 1159051.3.1150.peg | -
4-hydroxy-tetrahydrodipicolinate reductase | 4-hydroxy-tetrahydrodipicolinate + H+ + NADH <=> H2O + NAD+ + 2,3,4,5-Tetrahydrodipicolinate | cytoplasm | - | 1159051.3.823.peg | -
tetrahydrodipicolinate succinylase | H2O + Succinyl-CoA + 2,3,4,5-Tetrahydrodipicolinate => CoA + N-Succinyl-2-L-amino-6-oxoheptanedioate | cytoplasm | 2.3.1.117 | 1159051.3.1413.peg | -
succinyldiaminopimelate transaminase | 2-Oxoglutarate + N-Succinyl-LL-2,6-diaminoheptanedioate <=> L-glutamate + N-Succinyl-2-L-amino-6-oxoheptanedioate | cytoplasm | 2.6.1.17 | 1159051.3.1411_9.peg | -
N6-(L-1,3-Dicarboxypropyl)-L-lysine:NAD+ oxidoreductase | H2O + NAD+ + L-saccharopinate(1-) <=> L-allysine + L-glutamate + H+ + NADH | cytoplasm | - | WP_001959695.1 | -
N-acetyl-L,L-diaminopimelate deacetylase | H2O + N6-Acetyl-LL-2,6-diaminoheptanedioate <=> LL-2,6-Diaminoheptanedioate + Acetate | cytoplasm | 3.5.1.47 | 1159051.3.1346_17.peg | -
diaminopimelate epimerase | LL-2,6-Diaminoheptanedioate <=> meso-2,6-Diaminoheptanedioate | cytoplasm | 5.1.1.7 | WP_001960460.1 or HMPREF1423_RS08440 | -
diaminopimelate decarboxylase | meso-2,6-Diaminoheptanedioate + H+ => CO2 + L-lysine | cytoplasm | 4.1.1.20 | 1159051.3.1146_21.peg | -
succinyl-diaminopimelate desuccinylase | H2O + N-Succinyl-LL-2,6-diaminoheptanedioate => LL-2,6-Diaminoheptanedioate + Succinate | cytoplasm | 3.5.1.18 | 1159051.3.227.peg | -

Subsystem: Lysine metabolism